Transport [c, vm] in Saccharomyces cerevisiae S288C
Subsystem of Model Exported from COBRA Toolbox (hongzhonglu/yeast_GEM_multi_omics_analysis), a genome-scale metabolic model of Saccharomyces cerevisiae S288C. It holds 13 reactions.

1. H2O transport, cytoplasm-vacuolar membrane
   H2O (s_0803) <-> H2O (s_2976)  (cytoplasm)

2. H+ transport, cytoplasm-vacuolar membrane
   H+ (s_0794) <-> H+ (s_3164)  (cytoplasm)

3. ATP transport, cytoplasm-vacuolar membrane
   ATP (s_0434) <-> ATP (s_3341)  (cytoplasm)

4. ADP transport, cytoplasm-vacuolar membrane
   ADP (s_0394) <-> ADP (s_3342)  (cytoplasm)

5. carbon dioxide transport, cytoplasm-vacuolar membrane
   carbon dioxide (s_0456) <-> carbon dioxide (s_3165)  (cytoplasm)

6. 1-phosphatidyl-1D-myo-inositol 3,5-bisphosphate (1-16:0, 2-16:1) transport, vacuolar membrane-cytoplasm
   1-phosphatidyl-1D-myo-inositol 3,5-bisphosphate (1-16:0, 2-16:1) (s_3416) <-> 1-phosphatidyl-1D-myo-inositol 3,5-bisphosphate (1-16:0, 2-16:1) (s_3600)  (cytoplasm)

7. 1-phosphatidyl-1D-myo-inositol 3,5-bisphosphate (1-16:1, 2-16:1) transport, vacuolar membrane-cytoplasm
   1-phosphatidyl-1D-myo-inositol 3,5-bisphosphate (1-16:1, 2-16:1) (s_3417) <-> 1-phosphatidyl-1D-myo-inositol 3,5-bisphosphate (1-16:1, 2-16:1) (s_3601)  (cytoplasm)

8. 1-phosphatidyl-1D-myo-inositol 3,5-bisphosphate (1-18:0, 2-16:1) transport, vacuolar membrane-cytoplasm
   1-phosphatidyl-1D-myo-inositol 3,5-bisphosphate (1-18:0, 2-16:1) (s_3418) <-> 1-phosphatidyl-1D-myo-inositol 3,5-bisphosphate (1-18:0, 2-16:1) (s_3602)  (cytoplasm)

9. 1-phosphatidyl-1D-myo-inositol 3,5-bisphosphate (1-18:1, 2-16:1) transport, vacuolar membrane-cytoplasm
   1-phosphatidyl-1D-myo-inositol 3,5-bisphosphate (1-18:1, 2-16:1) (s_3419) <-> 1-phosphatidyl-1D-myo-inositol 3,5-bisphosphate (1-18:1, 2-16:1) (s_3603)  (cytoplasm)

10. 1-phosphatidyl-1D-myo-inositol 3,5-bisphosphate (1-16:0, 2-18:1) transport, vacuolar membrane-cytoplasm
   1-phosphatidyl-1D-myo-inositol 3,5-bisphosphate (1-16:0, 2-18:1) (s_3420) <-> 1-phosphatidyl-1D-myo-inositol 3,5-bisphosphate (1-16:0, 2-18:1) (s_3604)  (cytoplasm)

11. 1-phosphatidyl-1D-myo-inositol 3,5-bisphosphate (1-16:1, 2-18:1) transport, vacuolar membrane-cytoplasm
   1-phosphatidyl-1D-myo-inositol 3,5-bisphosphate (1-16:1, 2-18:1) (s_3421) <-> 1-phosphatidyl-1D-myo-inositol 3,5-bisphosphate (1-16:1, 2-18:1) (s_3605)  (cytoplasm)

12. 1-phosphatidyl-1D-myo-inositol 3,5-bisphosphate (1-18:0, 2-18:1) transport, vacuolar membrane-cytoplasm
   1-phosphatidyl-1D-myo-inositol 3,5-bisphosphate (1-18:0, 2-18:1) (s_3422) <-> 1-phosphatidyl-1D-myo-inositol 3,5-bisphosphate (1-18:0, 2-18:1) (s_3606)  (cytoplasm)

13. 1-phosphatidyl-1D-myo-inositol 3,5-bisphosphate (1-18:1, 2-18:1) transport, vacuolar membrane-cytoplasm
   1-phosphatidyl-1D-myo-inositol 3,5-bisphosphate (1-18:1, 2-18:1) (s_3423) <-> 1-phosphatidyl-1D-myo-inositol 3,5-bisphosphate (1-18:1, 2-18:1) (s_3607)  (cytoplasm)